Exchange and demand reactions in Neisseria lactamica 020-06
Subsystem of KBase model GCF_000196295.1, a genome-scale metabolic model of Neisseria lactamica 020-06. It holds 64 reactions.

Boundary reactions, extracellular space, leaves the system: CO2; L-Alanine; Glycine; Thiamin; Nitrate; D-Methionine; Salicin; Sorbitol; Dulcose; D-Mannose; Hg2+; D-Mannitol; Sucrose; L-Lactate; Maltose; XAN; 2-Oxoglutarate; ocdca; HYXN; L-methionine R-oxide; Uracil; Palmitate; L-Tryptophan; Ursin; Taurine; Choline; Spermidine; H2S2O3; 4-Hydroxy-benzylalcohol; L-Malate; L-Glutamine; Cd2+; LACT; Myristic acid; L-Methionine S-oxide; L-Glutamate; GLUM; PPi; Putrescine; Pb; N-Acetyl-D-glucosamine; L-Methionine; L-Proline; TRHL; D-Fructose.
Boundary reactions, extracellular space, both ways: Co2+; Zn2+; Mg; Cl-; Mn2+; fe3; D-Glucose; NH3; Na+; Phosphate; Ca2+; K+; O2; H+; H2O; Cu2+; Sulfate.
Boundary reactions, cytosol, leaves the system: S-Adenosyl-4-methylthio-2-oxobutanoate; Biomass.